ecKmarx_batch (ecModels, model): Biotin metabolism
Organism: an organism that the file does not name
8 reactions and 4 genes.

1. biotin:CoA ligase (AMP-forming);, EC 6.2.1.11, 6.3.4.9, 6.3.4.10, 6.3.4.11
   ATP + biotin + H+ → biotinyl-5-AMP + diphosphate  (cytoplasm)
   Genes: BPL1

2. S-Adenosyl-L-methionine:8-amino-7-oxononanoate aminotransferase, EC 2.6.1.62
   8-amino-7-oxononanoate + S-adenosyl-L-methionine → 7,8-diaminononanoate + 2 H+ + S-adenosyl-4-methylthio-2-oxobutanoate  (cytoplasm)
   Genes: BIO3 or BIO3 or BIO3

3. 7,8-Diaminononanoate:carbon-dioxide cyclo-ligase, EC 6.3.3.3
   7,8-diaminononanoate + ATP + CO2 → ADP + dethiobiotin + H+ + phosphate  (cytoplasm)
   Genes: BIO4 or BIO4 or BIO4

4. 7,8-Diaminononanoate:carbon-dioxide cyclo-ligase (reversible), EC 6.3.3.3
   ADP + dethiobiotin + H+ + phosphate → 7,8-diaminononanoate + ATP + CO2  (cytoplasm)
   Genes: BIO4 or BIO4 or BIO4

5. 3-hydroxyglutaryl-[acp] methyl ester[c]<=>enoylglutaryl-[acp] methyl ester[c]+H2O[c]
   3-hydroxyglutaryl-[acp] methyl ester → enoylglutaryl-[acp] methyl ester + H2O  (cytoplasm)
   Genes: FAS1

6. 3-hydroxyglutaryl-[acp] methyl ester[c]<=>enoylglutaryl-[acp] methyl ester[c]+H2O[c] (reversible)
   enoylglutaryl-[acp] methyl ester + H2O → 3-hydroxyglutaryl-[acp] methyl ester  (cytoplasm)
   Genes: FAS1

7. 3-hydroxypimeloyl-[acp] methyl ester[c]<=>enoylpimeloyl-[acp] methyl ester[c]+H2O[c]
   3-hydroxypimeloyl-[acp] methyl ester → enoylpimeloyl-[acp] methyl ester + H2O  (cytoplasm)
   Genes: FAS1

8. 3-hydroxypimeloyl-[acp] methyl ester[c]<=>enoylpimeloyl-[acp] methyl ester[c]+H2O[c] (reversible)
   enoylpimeloyl-[acp] methyl ester + H2O → 3-hydroxypimeloyl-[acp] methyl ester  (cytoplasm)
   Genes: FAS1

Genes: BIO4, BPL1, BIO3, FAS1